Cysteine and methionine metabolism in an organism or community that the file does not name
Subsystem of TEST_PS_utrecht_gapfilled_RCH2-galactose (NJPBioInfoProjects/bf768_final_project_psimiae_database), a genome-scale metabolic model of an organism or community that the file does not name. It holds 4 reactions.
The model file names no subsystems; reactions are grouped by the subsystem or pathway that their identifiers have in BiGG, VMH, KEGG or MetaCyc, so a group may be only a fragment of its pathway.

1. 5-Methyltetrahydropteroyltri-L-glutamate:L-homocysteine S-methyltransferase (rxn03052_c0), EC 2.1.1.14
   Homocysteine + 5-Methyltetrahydropteroyltri-L-glutamate => L-Methionine + Tetrahydropteroyltri-L-glutamate  (cytosol)

2. ATP:L-methionine S-adenosyltransferase (rxn00126_c0), EC 2.5.1.6
   H2O + L-Methionine + ATP => S-Adenosyl-L-methionine + Phosphate + PPi + H+  (cytosol)

3. L-Cysteine hydrogen-sulfide-lyase (deaminating; pyruvate-forming) (rxn00566_c0), EC 4.1.99.1, 4.4.1.1, 4.4.1.28, 4.4.1.8
   Pyruvate + NH3 + H+ + H2S => H2O + L-Cysteine  (cytosol)

4. L-Serine hydro-lyase (deaminating) (rxn00426_c0), EC 4.3.1.17
   H2O + Dehydroalanine => L-Serine  (cytosol)